sucrose synthesis in Arabidopsis thaliana
Subsystem of Arnold2014_WT_Cntl_Loopless_100220 (HAHerrmann/FluxSamplingCol0Fum2), a genome-scale metabolic model of Arabidopsis thaliana. It holds 4 reactions and 6 genes.

- Fructose 6-phosphate + ATP → H+, proton + Fructose 2,6-bisphosphate + ADP in the cytosol. F6P kinase (EC 2.7.1.105), encoded by 4*(F2KP). Closed in the default model.
- Fructose 2,6-bisphosphate + H2O, water → Fructose 6-phosphate + Orthophosphate in the cytosol. F26BP phosphorylase (EC 3.1.3.46), encoded by 4*(F2KP). Closed in the default model.
- UDP-Glucose + Fructose 6-phosphate → Uridine diphosphate + Sucrose-6-phosphate in the cytosol. S6P synthase (EC 2.4.1.14), encoded by 2*(SPS1F) or 4*(SPS1F). Closed in the default model.
- Sucrose-6-phosphate + H2O, water → Sucrose + Orthophosphate in the cytosol. S6P phosphorylase (EC 3.1.3.24), encoded by 2*(AT2G35840 or SPP2). Closed in the default model.

Genes: 4*, F2KP, 2*, SPS1F, AT2G35840, SPP2